Pathway: Thiamine metabolism - Mycobacterium tuberculosis variant bovis BCG Tokyo 172
KEGG pathway mbt00730
Organism: Mycobacterium tuberculosis variant bovis BCG Tokyo 172 (Prokaryotes > Bacteria > Actinomycetota > Mycobacterium)
Genes are placed on KEGG's reference pathway by orthology. The organism may not use every step.
Class: Metabolism > Metabolism of cofactors and vitamins

Thiamine biosynthesis, prokaryotes, AIR (+ DXP/glycine) => TMP/TPP (module M00895, partly present)
Step 1: Sulfur-carrier protein => Adenylyl-[sulfur-carrier protein]. Reaction R07459. No gene is listed for this step.
Step 2: Adenylyl-[sulfur-carrier protein] => Thiocarboxy-[sulfur-carrier protein]. Reaction R07461. No gene is listed for this step.
Step 3: New starting compound: Glycine => Iminoglycine. Glycine + Oxygen <=> Iminoglycine + Hydrogen peroxide (R07463, EC 1.4.3.19). Catalysed by glycine oxidase: thiO (JTY_0424).
Step 4: 1-Deoxy-D-xylulose 5-phosphate + Iminoglycine + Thiocarboxy-[sulfur-carrier protein] => 2-[(2R,5Z)-2-Carboxy-4-methylthiazol-5(2H)-ylidene]ethyl phosphate. 1-Deoxy-D-xylulose 5-phosphate + Iminoglycine + Thiocarboxy-[sulfur-carrier protein] <=> 2-[(2R,5Z)-2-Carboxy-4-methylthiazol-5(2H)-ylidene]ethyl phosphate + Sulfur-carrier protein + 2 H2O (R10247, EC 2.8.1.10). Catalysed by thiazole synthase: thiG (JTY_0426).
Step 5: 2-[(2R,5Z)-2-Carboxy-4-methylthiazol-5(2H)-ylidene]ethyl phosphate => 2-(2-Carboxy-4-methylthiazol-5-yl)ethyl phosphate. Reaction R09977. No gene is listed for this step.
Step 6: New starting compound: Aminoimidazole ribotide => 4-Amino-2-methyl-5-(phosphooxymethyl)pyrimidine. Aminoimidazole ribotide + S-Adenosyl-L-methionine <=> 4-Amino-2-methyl-5-(phosphooxymethyl)pyrimidine + 5'-Deoxyadenosine + L-Methionine + Formate + CO (R03472, EC 4.1.99.17). Catalysed by phosphomethylpyrimidine synthase: thiC (JTY_0432).
Step 7: 4-Amino-2-methyl-5-(phosphooxymethyl)pyrimidine => 4-Amino-5-hydroxymethyl-2-methylpyrimidine diphosphate. ATP + 4-Amino-2-methyl-5-(phosphooxymethyl)pyrimidine <=> ADP + 4-Amino-5-hydroxymethyl-2-methylpyrimidine diphosphate (R04509, EC 2.7.4.7). Catalysed by hydroxymethylpyrimidine/phosphomethylpyrimidine kinase: thiD (JTY_0431).
Step 8: 4-Amino-5-hydroxymethyl-2-methylpyrimidine diphosphate + 2-(2-Carboxy-4-methylthiazol-5-yl)ethyl phosphate => Thiamin monophosphate. 4-Amino-5-hydroxymethyl-2-methylpyrimidine diphosphate + 2-(2-Carboxy-4-methylthiazol-5-yl)ethyl phosphate <=> Thiamin monophosphate + Diphosphate + CO2 (R10712, EC 2.5.1.3). Catalysed by thiamine-phosphate pyrophosphorylase: thiE (JTY_0423).
Step 9: Thiamin monophosphate => Thiamin diphosphate. ATP + Thiamin monophosphate <=> ADP + Thiamin diphosphate (R00617, EC 2.7.4.16). Catalysed by thiamine-monophosphate kinase: thiL (JTY_2993).

Thiamine salvage pathway, HMP/HET => TMP (module M00899, partly present)
Step 1: 5-(2-Hydroxyethyl)-4-methylthiazole => 4-Methyl-5-(2-phosphooxyethyl)thiazole. Reaction R04448. No gene is listed for this step.
Step 2: New starting compound: 4-Amino-5-hydroxymethyl-2-methylpyrimidine => 4-Amino-2-methyl-5-(phosphooxymethyl)pyrimidine. ATP + 4-Amino-5-hydroxymethyl-2-methylpyrimidine <=> ADP + 4-Amino-2-methyl-5-(phosphooxymethyl)pyrimidine (R03471, EC 2.7.1.49). Catalysed by hydroxymethylpyrimidine/phosphomethylpyrimidine kinase: thiD.
Step 3: 4-Amino-2-methyl-5-(phosphooxymethyl)pyrimidine => 4-Amino-5-hydroxymethyl-2-methylpyrimidine diphosphate. Reaction R04509 (thiD), as in step 7 of module M00895.
Step 4: 4-Amino-5-hydroxymethyl-2-methylpyrimidine diphosphate + 4-Methyl-5-(2-phosphooxyethyl)thiazole => Thiamin monophosphate. 4-Amino-5-hydroxymethyl-2-methylpyrimidine diphosphate + 4-Methyl-5-(2-phosphooxyethyl)thiazole <=> Diphosphate + Thiamin monophosphate (R03223, EC 2.5.1.3). Catalysed by thiamine-phosphate pyrophosphorylase: thiE.

Further reactions
- Thiamin monophosphate => Thiamine. Thiamin monophosphate + H2O <=> Thiamine + Orthophosphate (R02135, EC 3.1.3.100). Catalysed by ribosome biogenesis GTPase / thiamine phosphate phosphatase: JTY_3253.
- Thiamin diphosphate => Thiamin monophosphate. Thiamin diphosphate + H2O <=> Thiamin monophosphate + Orthophosphate (R00615, EC 3.6.1.-). Catalysed by ribosome biogenesis GTPase / thiamine phosphate phosphatase: JTY_3253.
- Thiamin diphosphate => Thiamin triphosphate. Thiamin diphosphate + ADP <=> Thiamin triphosphate + AMP (R11319, EC 2.7.4.3). Catalysed by adenylate kinase: adk (JTY_0753).
- D-Glyceraldehyde 3-phosphate + Pyruvate => 1-Deoxy-D-xylulose 5-phosphate. Pyruvate + D-Glyceraldehyde 3-phosphate <=> 1-Deoxy-D-xylulose 5-phosphate + CO2 (R05636, EC 2.2.1.7). Catalysed by 1-deoxy-D-xylulose-5-phosphate synthase: dxs1 (JTY_2689), dxs2 (JTY_3450).
- [Enzyme]-cysteine + L-Cysteine => [Enzyme]-S-sulfanylcysteine. [Enzyme]-cysteine + L-Cysteine <=> [Enzyme]-S-sulfanylcysteine + L-Alanine (R07460, EC 2.8.1.7). Catalysed by cysteine desulfurase: iscS (JTY_3043).
